One subsystem of Geobacter_metallireducens_GS-15_SEED_model (yw595/SEED), a genome-scale metabolic model of Geobacter metallireducens: 9 reactions and 11 genes.

1. (S)-3-Hydroxy-3-methylglutaryl-CoA hydro-lyase, EC 4.2.1.18
   HMG-CoA <=> H2O + 3-Methylglutaconyl-CoA  (cytosol)
   Genes: peg.3267

2. 3-Methylcrotonoyl-CoA:carbon-dioxide ligase (ADP-forming), EC 6.4.1.4
   ATP + H2CO3 + Dimethylacryloyl-CoA <=> ADP + Phosphate + H+ + 3-Methylglutaconyl-CoA  (cytosol)
   Genes: peg.3266 and peg.3268

3. L-Leucine:2-oxoglutarate aminotransferase, EC 2.6.1.6
   2-Oxoglutarate + L-Leucine <=> L-Glutamate + 4MOP  (cytosol)
   Genes: peg.3023

4. rxn07432, EC 1.2.4.4
   TPP + H+ + 4MOP => CO2 + 3-Methyl-1-hydroxybutyl-TPP  (cytosol)
   Genes: peg.2674 and peg.2675

5. rxn07433, EC 1.2.4.4
   Lipoamide + 3-Methyl-1-hydroxybutyl-TPP <=> TPP + S-(3-Methylbutanoyl)-dihydrolipoamide-E  (cytosol)
   Genes: peg.2674 and peg.2675

6. 3-methylbutanoyl-CoA:enzyme N6-(dihydrolipoyl)lysine, EC 2.3.1.168
   Dihydrolipoamide + Isovaleryl-CoA <=> CoA + S-(3-Methylbutanoyl)-dihydrolipoamide-E  (cytosol)
   Genes: peg.2676

7. (S)-3-Hydroxy-3-methylglutaryl-CoA acetoacetate-lyase, EC 4.1.3.4
   HMG-CoA <=> Acetyl-CoA + Acetoacetate  (cytosol)
   Genes: peg.3269

8. Succinyl-CoA:3-oxo-acid CoA-transferase, EC 2.8.3.5
   Succinyl-CoA + Acetoacetate <=> Succinate + Acetoacetyl-CoA  (cytosol)
   Genes: peg.3272 and peg.3273

9. 3-Methylbutanoyl-CoA:(acceptor) 2,3-oxidoreductase, EC 1.3.99.3
   FAD + Isovaleryl-CoA <=> FADH2 + Dimethylacryloyl-CoA  (cytosol)
   Genes: peg.3265

Genes: peg.3266, peg.3268, peg.3267, peg.2674, peg.2675, peg.3272, peg.3273, peg.3023, peg.3269, peg.3265, peg.2676

Subsystem: Leucine Degradation and HMG-CoA Metabolism